84112.437 (emmamglass/ProbioticsAndWomensHealth): Streptomycin biosynthesis
Organism: Eggerthella lenta
5 reactions and 5 genes.
The model file names no subsystems; reactions are grouped by the subsystem or pathway that their identifiers have in BiGG, VMH, KEGG or MetaCyc, so a group may be only a fragment of its pathway.
The model names genes by KEGG entries, such as ele:Elen_2151. These are probably homologs, not this organism's own genes.

- ATP + D-Glucose <-> ADP + H+ + D-glucose-6-phosphate in the cytosol. Hexokinase (EC 2.7.1.1, 2.7.1.2), encoded by ele:Elen_2151.
- Glucose-1-phosphate + TTP <-> PPi + dTDPglucose in the cytosol. Dttp:Alpha-D-Glucose-1-Phosphate Thymidylyltransferase (EC 2.7.7.24), encoded by ele:Elen_2049.
- dTDPglucose -> H2O + dTDP-4-oxo-6-deoxy-D-glucose in the cytosol. Dtdp-Glucose 4,6-Dehydratase (EC 4.2.1.46), encoded by ele:Elen_2044.
- dTDP-4-oxo-6-deoxy-D-glucose <-> dTDP-4-oxo-L-rhamnose in the cytosol. dTDP-4-dehydro-6-deoxy-D-glucose 3,5-epimerase (EC 5.1.3.13), encoded by ele:Elen_2043.
- NADPH + H+ + dTDP-4-oxo-L-rhamnose <-> dTDP-rhamnose + NADP in the cytosol. Dtdp-4-Dehydrorhamnose Reductase (EC 1.1.1.133), encoded by ele:Elen_2048.

Genes: ele:Elen_2043, ele:Elen_2048, ele:Elen_2151, ele:Elen_2049, ele:Elen_2044